Propanoate metabolism in Helicobacter pylori Hp P 28b
Subsystem of AGORA2 Helicobacter pylori Hp P 28b, a genome-scale metabolic model of Helicobacter pylori Hp P 28b, version 2.01. It holds 7 reactions and 10 genes.
Reactions are grouped by the subsystem they have in other AGORA2 strains.

1. ATP:branched-chain-fatty-acid 1-phosphotransferase
   ATP + H+ + Isobutyrate, 2-Methylpropanoate <=> 2-Methylpropanoyl phosphate + ADP  (cytoplasm)
   Genes: WP_000909678.1

2. (S)-Methylmalonyl-CoA hydrolase
   H2O + (S)-methylmalonyl-CoA(5-) <=> Methylmalonate + CoA + H+  (cytoplasm)
   Genes: AYS38_RS04525

3. 3-Oxopropanoate:NADP+ oxidoreductase (decarboxylating, CoA-acetylating)
   CoA + 3-oxopropanoate + NADP+ <=> H+ + Malonyl-CoA + NADPH  (cytoplasm)
   Genes: AYS38_RS05650 or WP_000860885.1

4. Malonyl CoA pyruvate carboxytransferase
   Malonyl-CoA + Pyruvate <=> Acetyl-CoA + Oxaloacetate  (cytoplasm)
   Genes: WP_001124650.1 or AYS38_RS01750

5. S 2 Methyl 3 oxopropanoyl CoA pyruvate carboxyltransferase
   (S)-methylmalonyl-CoA(5-) + Pyruvate <=> Oxaloacetate + Propanoyl-CoA  (cytoplasm)
   Genes: AYS38_RS01750 or WP_001124650.1

6. Phosphate acetyltransferase, EC 2.3.1.8
   phosphate + Propanoyl-CoA => CoA + Propanoyl phosphate  (cytoplasm)
   Genes: WP_001191469.1 or AYS38_RS04615

7. Propionate kinase, EC 2.7.2.1
   ADP + Propanoyl phosphate <=> ATP + Propionate  (cytoplasm)
   Genes: AYS38_RS04610 or WP_000404823.1